Pathway: Biosynthesis of nucleotide sugars - Rhizobium sp. BT03
KEGG pathway rhiz01250
Organism: Rhizobium sp. BT03 (Prokaryotes > Bacteria > Alphaproteobacteria > Rhizobium)
Projected from a reference pathway through KEGG orthologs, so not all of it need apply to this organism.
Only part of this genome's gene assignments is listed here.
Class: Pathway map

## UDP-MurNAc biosynthesis, Fru-6P => UDP-MurNAc (module M00995, complete in this genome)
(1) D-Fructose 6-phosphate => D-Glucosamine 6-phosphate. Reaction R00768.
(2) D-Glucosamine 6-phosphate => alpha-D-Glucosamine 1-phosphate. alpha-D-Glucosamine 1-phosphate <=> D-Glucosamine 6-phosphate (R02060, EC 5.4.2.10). Catalysed by phosphoglucosamine mutase: glmM (QMO80_003428).
(3) alpha-D-Glucosamine 1-phosphate => N-Acetyl-alpha-D-glucosamine 1-phosphate. Acetyl-CoA + alpha-D-Glucosamine 1-phosphate <=> CoA + N-Acetyl-alpha-D-glucosamine 1-phosphate (R05332, EC 2.3.1.157). Catalysed by bifunctional UDP-N-acetylglucosamine pyrophosphorylase / glucosamine-1-phosphate N-acetyltransferase: glmU (QMO80_000492).
(4) N-Acetyl-alpha-D-glucosamine 1-phosphate => UDP-N-acetyl-alpha-D-glucosamine. UTP + N-Acetyl-alpha-D-glucosamine 1-phosphate <=> Diphosphate + UDP-N-acetyl-alpha-D-glucosamine (R00416, EC 2.7.7.23). Catalysed by bifunctional UDP-N-acetylglucosamine pyrophosphorylase / glucosamine-1-phosphate N-acetyltransferase: glmU.
(5) UDP-N-acetyl-alpha-D-glucosamine => UDP-N-acetyl-3-(1-carboxyvinyl)-D-glucosamine. Phosphoenolpyruvate + UDP-N-acetyl-alpha-D-glucosamine <=> UDP-N-acetyl-3-(1-carboxyvinyl)-D-glucosamine + Orthophosphate (R00660, EC 2.5.1.7). Catalysed by UDP-N-acetylglucosamine 1-carboxyvinyltransferase: murA (QMO80_001988).
(6) UDP-N-acetyl-3-(1-carboxyvinyl)-D-glucosamine => UDP-N-acetylmuramate. UDP-N-acetylmuramate + NAD+ <=> UDP-N-acetyl-3-(1-carboxyvinyl)-D-glucosamine + NADH + H+ (R03191, EC 1.3.1.98). Catalysed by UDP-N-acetylmuramate dehydrogenase: murB (QMO80_004045). Alternatively: UDP-N-acetylmuramate + NADP+ <=> UDP-N-acetyl-3-(1-carboxyvinyl)-D-glucosamine + NADPH + H+ (R03192, EC 1.3.1.98). Catalysed by UDP-N-acetylmuramate dehydrogenase: murB.

## dTDP-L-Rha biosynthesis, Glc-1P => dTDP-L-Rha (module M00793, complete in this genome)
(1) D-Glucose 1-phosphate => dTDP-glucose. dTTP + D-Glucose 1-phosphate <=> Diphosphate + dTDP-glucose (R02328, EC 2.7.7.24). Catalysed by glucose-1-phosphate thymidylyltransferase: rfbA (QMO80_001066), rfbA (QMO80_001816).
(2) dTDP-glucose => dTDP-4-oxo-6-deoxy-D-glucose. dTDP-glucose <=> dTDP-4-oxo-6-deoxy-D-glucose + H2O (R06513, EC 4.2.1.46). Catalysed by dTDP-glucose 4,6-dehydratase: rfbB (QMO80_001064), rfbB (QMO80_001795).
(3) dTDP-4-oxo-6-deoxy-D-glucose <=> dTDP-4-dehydro-beta-L-rhamnose (R06514, EC 5.1.3.13). Catalysed by dTDP-4-dehydrorhamnose 3,5-epimerase: rfbC (QMO80_001063), rfbC (QMO80_002353).
(4) dTDP-4-dehydro-beta-L-rhamnose => dTDP-L-rhamnose. dTDP-L-rhamnose + NADP+ <=> dTDP-4-dehydro-beta-L-rhamnose + NADPH + H+ (R02777, EC 1.1.1.133). Catalysed by dTDP-4-dehydrorhamnose reductase: rfbD (QMO80_001065).

## UDP-Glc biosynthesis, Glc => UDP-Glc (module M00549, complete in this genome)
(1) alpha-D-Glucose => alpha-D-Glucose 6-phosphate. Reaction R01786 or R02189.
(2) alpha-D-Glucose 6-phosphate => D-Glucose 1-phosphate. D-Glucose 1-phosphate <=> alpha-D-Glucose 6-phosphate (R00959, EC 5.4.2.2). Catalysed by phosphoglucomutase: QMO80_003271.
(3) D-Glucose 1-phosphate => UDP-glucose. UTP + D-Glucose 1-phosphate <=> Diphosphate + UDP-glucose (R00289, EC 2.7.7.9). Catalysed by UTP--glucose-1-phosphate uridylyltransferase: galU (QMO80_003310).

## UDP-Xyl/L-Ara biosynthesis, UDP-Glc => UDP-Xyl => UDP-L-Ala (module M00997, complete in this genome)
(1) UDP-glucose => UDP-glucuronate. Reaction R00286.
(2) UDP-glucuronate => UDP-D-xylose. UDP-glucuronate <=> UDP-D-xylose + CO2 (R01384, EC 4.1.1.35). Catalysed by UDP-glucuronate decarboxylase: QMO80_002562.
(3) UDP-D-xylose <=> UDP-L-arabinose. UDP-L-arabinose <=> UDP-D-xylose (R01473, EC 5.1.3.5). Catalysed by UDP-arabinose 4-epimerase: galE (QMO80_002561).

## CDP-Abe biosynthesis, Glc-1P => CDP-Abe (module M01030, partly present)
(1) D-Glucose 1-phosphate => CDP-glucose. CTP + D-Glucose 1-phosphate <=> Diphosphate + CDP-glucose (R00956, EC 2.7.7.33). Catalysed by glucose-1-phosphate cytidylyltransferase: rfbF (QMO80_002350).
(2) CDP-glucose => CDP-4-dehydro-6-deoxy-D-glucose. CDP-glucose <=> CDP-4-dehydro-6-deoxy-D-glucose + H2O (R02426, EC 4.2.1.45). Catalysed by CDP-glucose 4,6-dehydratase: rfbG (QMO80_002351).
(3) CDP-4-dehydro-6-deoxy-D-glucose => CDP-4-dehydro-3,6-dideoxy-D-glucose. Reaction R03391 or R03392.
(4) CDP-4-dehydro-3,6-dideoxy-D-glucose => CDP-abequose. Reaction R08711.

## Further reactions
  UDP-N-acetyl-alpha-D-glucosamine => UDP-2-acetamido-4-dehydro-2,6-dideoxyglucose. UDP-N-acetyl-alpha-D-glucosamine <=> UDP-2-acetamido-4-dehydro-2,6-dideoxyglucose + H2O (R10266, EC 4.2.1.135). Catalysed by UDP-N-acetylglucosamine 4,6-dehydratase: QMO80_006364.
  D-Mannose 6-phosphate <=> D-Mannose 1-phosphate (R01818, EC 5.4.2.8). Catalysed by phosphomannomutase: QMO80_003641.
  GDP-mannose => GDP-4-dehydro-6-deoxy-D-mannose. GDP-mannose <=> GDP-4-dehydro-6-deoxy-D-mannose + H2O (R00888, EC 4.2.1.47). Catalysed by GDPmannose 4,6-dehydratase: gmd (QMO80_001794), gmd (QMO80_006424).
  D-Arabinose 5-phosphate => 3-Deoxy-D-manno-octulosonate 8-phosphate. 3-Deoxy-D-manno-octulosonate 8-phosphate + Orthophosphate <=> Phosphoenolpyruvate + D-Arabinose 5-phosphate + H2O (R03254, EC 2.5.1.55). Catalysed by 2-dehydro-3-deoxyphosphooctonate aldolase (KDO 8-P synthase): kdsA (QMO80_000615).
  N-Acetylmuramate => N-Acetylmuramic acid alpha-1-phosphate. N-Acetylmuramate + ATP <=> N-Acetylmuramic acid alpha-1-phosphate + ADP (R11024, EC 2.7.1.221). Catalysed by N-acetylmuramate 1-kinase: tsaE (QMO80_002612).
  dTDP-4-oxo-6-deoxy-D-glucose => dTDP-4-amino-4,6-dideoxy-D-galactose. dTDP-4-amino-4,6-dideoxy-D-galactose + 2-Oxoglutarate <=> dTDP-4-oxo-6-deoxy-D-glucose + L-Glutamate (R04438, EC 2.6.1.59). Catalysed by dTDP-4-amino-4,6-dideoxygalactose transaminase: rffA (QMO80_001478).
  D-Glucose 1-phosphate => ADP-glucose. ATP + D-Glucose 1-phosphate <=> Diphosphate + ADP-glucose (R00948, EC 2.7.7.27). Catalysed by glucose-1-phosphate adenylyltransferase: glgC (QMO80_003273).
  alpha-D-Glucose 6-phosphate <=> D-Fructose 6-phosphate (R13199, EC 5.3.1.9). Catalysed by glucose-6-phosphate isomerase: pgi (QMO80_002086).
  N-Acetyl-D-glucosamine => N-Acetyl-alpha-D-glucosamine 1-phosphate. N-Acetyl-D-glucosamine + ATP <=> N-Acetyl-alpha-D-glucosamine 1-phosphate + ADP (R08968, EC 2.7.1.162, 2.7.1.-). Catalysed by N-acetylmuramate 1-kinase: tsaE.

## Modules complete in this genome
  UDP-Glc biosynthesis, Glc => UDP-Glc (M00549)
  dTDP-L-Rha biosynthesis, Glc-1P => dTDP-L-Rha (M00793)
  UDP-GlcNAc biosynthesis, prokaryotes, Fru-6P => UDP-GlcNAc (M00909)
  UDP-MurNAc biosynthesis, Fru-6P => UDP-MurNAc (M00995)
  UDP-Xyl/L-Ara biosynthesis, UDP-Glc => UDP-Xyl => UDP-L-Ala (M00997)
  UDP-QuiNAc biosynthesis, UDP-GlcNAc => UDP-QuiNAc (M01009)
